Transport, Inner Membrane in Sebaldella termitidis ATCC 33386
Subsystem of KBase model GCF_000024405.1, a genome-scale metabolic model of Sebaldella termitidis ATCC 33386. It holds 40 reactions and 133 genes.
The model file names no subsystems; reactions are grouped by the subsystem or pathway that their identifiers have in BiGG, VMH, KEGG or MetaCyc, so a group may be only a fragment of its pathway.

1. D-galactose transport via ABC system
   H2O [cytosol] + ATP [cytosol] + Galactose [extracellular space] → ADP [cytosol] + Phosphate [cytosol] + H+ [cytosol] + Galactose [cytosol]
   Genes: STERM_RS08375 and STERM_RS08370 and STERM_RS08380

2. D-xylose transport via ABC system
   H2O [cytosol] + ATP [cytosol] + Xylose [extracellular space] → ADP [cytosol] + Phosphate [cytosol] + H+ [cytosol] + Xylose [cytosol]
   Genes: STERM_RS14970 and STERM_RS14975 and STERM_RS14980

3. D-glucosamine transport via PEP:Pyr PTS
   Phosphoenolpyruvate [cytosol] + GLUM [extracellular space] ⇌ Pyruvate [cytosol] + D-Glucosamine phosphate [cytosol]
   Genes: STERM_RS19245

4. D-fructose transport via PEP:Pyr PTS
   Phosphoenolpyruvate [cytosol] + D-Fructose [extracellular space] ⇌ Pyruvate [cytosol] + D-fructose-1-phosphate [cytosol]
   Genes: STERM_RS08105 and STERM_RS15985 and STERM_RS18635 and STERM_RS19245 and STERM_RS13530 and STERM_RS09675 and STERM_RS02495 and STERM_RS09500 and STERM_RS16815 and STERM_RS08095 and STERM_RS09635 and STERM_RS13525 and STERM_RS02490 and STERM_RS16820 and STERM_RS17610 and STERM_RS19635 and STERM_RS07150 and STERM_RS07155

5. mannitol transport via PEP:Pyr PTS
   Phosphoenolpyruvate [cytosol] + D-Mannitol [extracellular space] ⇌ Pyruvate [cytosol] + D-mannitol-1-phosphate [cytosol]
   Genes: STERM_RS09070 and STERM_RS19245 and STERM_RS03230 and STERM_RS03235 and STERM_RS09080

6. maltose transport via PEP:Pyr PTS
   Phosphoenolpyruvate [cytosol] + Maltose [extracellular space] ⇌ Pyruvate [cytosol] + maltose-6-phosphate [cytosol]
   Genes: STERM_RS19245 and STERM_RS11975 and STERM_RS20370 and STERM_RS08465 and STERM_RS15105 and STERM_RS18100

7. sucrose transport via PEP:Pyr PTS
   Phosphoenolpyruvate [cytosol] + Sucrose [extracellular space] ⇌ Pyruvate [cytosol] + 6-Phosphosucrose [cytosol]
   Genes: STERM_RS19245 and STERM_RS18085

8. Galactitol transport via PEP:Pyr PTS
   Phosphoenolpyruvate [cytosol] + Dulcose [extracellular space] ⇌ Pyruvate [cytosol] + Galactitol 1-phosphate [cytosol]
   Genes: STERM_RS00180 and STERM_RS19245 and STERM_RS00170 and STERM_RS16715 and STERM_RS08535 and STERM_RS15560 and STERM_RS00165 and STERM_RS08530 and STERM_RS08525 and STERM_RS00185 and STERM_RS15570 and STERM_RS17550 and STERM_RS01085 and STERM_RS01095 and STERM_RS18400 and STERM_RS18385 and STERM_RS16720 and STERM_RS16725 and STERM_RS18410 and STERM_RS17540

9. N-Acetyl-D-glucosamine transport via PEP:Pyr PTS
   Phosphoenolpyruvate [cytosol] + N-Acetyl-D-glucosamine [extracellular space] ⇌ Pyruvate [cytosol] + N-Acetyl-D-glucosamine 6-phosphate [cytosol]
   Genes: STERM_RS14545 and STERM_RS19245 and STERM_RS10510

10. arbutin transport via PEP:Pyr PTS
   Phosphoenolpyruvate [cytosol] + Ursin [extracellular space] ⇌ Pyruvate [cytosol] + Arbutin-6P [cytosol]
   Genes: STERM_RS20215 and STERM_RS19245 and STERM_RS17130 and STERM_RS04815 and STERM_RS02355 and STERM_RS12505

11. D-sorbitol transport via PEP:Pyr PTS
   Phosphoenolpyruvate [cytosol] + Sorbitol [extracellular space] ⇌ Pyruvate [cytosol] + Sorbitol 6-phosphate [cytosol]
   Genes: STERM_RS20340 and STERM_RS18715 and STERM_RS19245 and STERM_RS05255 and STERM_RS18725 and STERM_RS16445 and STERM_RS18720 and STERM_RS05250 and STERM_RS16440 and STERM_RS16450

12. D-mannose transport via PEP:Pyr PTS
   Phosphoenolpyruvate [cytosol] + D-Mannose [extracellular space] ⇌ Pyruvate [cytosol] + D-mannose-6-phosphate [cytosol]
   Genes: (STERM_RS14885 and STERM_RS19175 and STERM_RS17175 and STERM_RS15825 and STERM_RS04685) or (STERM_RS19180 and STERM_RS10310 and STERM_RS19245 and STERM_RS19185 and STERM_RS15815 and STERM_RS17170 and STERM_RS09805 and STERM_RS17165 and STERM_RS04680 and STERM_RS04690 and STERM_RS17160 and STERM_RS04695 and STERM_RS14805 and STERM_RS10320)

13. D-glucose transport via PEP:Pyr PTS
   D-Glucose [extracellular space] + Phosphoenolpyruvate [cytosol] ⇌ Pyruvate [cytosol] + D-glucose-6-phosphate [cytosol]
   Genes: (STERM_RS05290 and STERM_RS05385 and STERM_RS02785) or (STERM_RS05290 and STERM_RS19245 and STERM_RS05385 and STERM_RS02785) or (STERM_RS11975 and STERM_RS08465 and STERM_RS20370 and STERM_RS15105 and STERM_RS18100)

14. trehalose transport via PEP:Pyr PTS
   Phosphoenolpyruvate [cytosol] + TRHL [extracellular space] ⇌ Pyruvate [cytosol] + Trehalose 6-phosphate [cytosol]
   Genes: STERM_RS11890 and STERM_RS19245

15. nonpolar-amino-acid-transporting ATPase, EC 3.6.3.22
   H2O [cytosol] + ATP [cytosol] + L-Leucine [extracellular space] → ADP [cytosol] + Phosphate [cytosol] + H+ [cytosol] + L-Leucine [cytosol]
   Genes: STERM_RS11960 or STERM_RS11940 or STERM_RS11950 or STERM_RS11955 or STERM_RS11945

16. arginine/ornithine antiporter
   L-Arginine [extracellular space] + Ornithine [cytosol] ⇌ L-Arginine [cytosol] + Ornithine [extracellular space]
   Genes: STERM_RS12035 and STERM_RS09395

17. nonpolar-amino-acid-transporting ATPase, EC 3.6.3.22
   H2O [cytosol] + ATP [cytosol] + L-Methionine [extracellular space] → ADP [cytosol] + Phosphate [cytosol] + L-Methionine [cytosol] + H+ [cytosol]
   Genes: STERM_RS10445 and STERM_RS02635 and STERM_RS16175 and STERM_RS02640 and STERM_RS17440 and STERM_RS10450 and STERM_RS10455 and STERM_RS17445

18. choline transport via ABC system
   H2O [cytosol] + ATP [cytosol] + Choline [extracellular space] → ADP [cytosol] + Phosphate [cytosol] + H+ [cytosol] + Choline [cytosol]
   Genes: STERM_RS07435

19. ethanesulfonate transport via ABC system
   H2O [cytosol] + ATP [cytosol] + ethanesulfonate [extracellular space] → ADP [cytosol] + Phosphate [cytosol] + H+ [cytosol] + ethanesulfonate [cytosol]
   Genes: STERM_RS02385 and STERM_RS02390 and STERM_RS02380

20. ATP phosphohydrolase (taurine-importing), EC 3.6.3.36, 3.A.1.17.-
   H2O [cytosol] + ATP [cytosol] + Taurine [extracellular space] → ADP [cytosol] + Phosphate [cytosol] + H+ [cytosol] + Taurine [cytosol]
   Genes: (STERM_RS02385 and STERM_RS02390 and STERM_RS02380) or STERM_RS11210

21. spermidine transport via ABC system, EC 3.6.3.31
   H2O [cytosol] + ATP [cytosol] + Spermidine [extracellular space] → ADP [cytosol] + Phosphate [cytosol] + H+ [cytosol] + Spermidine [cytosol]
   Genes: STERM_RS13275 and STERM_RS05520 and STERM_RS05515 and STERM_RS16860 and STERM_RS05525

22. Pantothenate sodium symporter
   PAN [extracellular space] + Na+ [extracellular space] ⇌ PAN [cytosol] + Na+ [cytosol]
   Genes: STERM_RS12470

23. D-methionine transport via ABC system, EC 7.4.2.j
   H2O [cytosol] + ATP [cytosol] + D-Methionine [extracellular space] → ADP [cytosol] + Phosphate [cytosol] + H+ [cytosol] + D-Methionine [cytosol]
   Genes: STERM_RS10445 and STERM_RS02635 and STERM_RS16175 and STERM_RS02640 and STERM_RS17440 and STERM_RS10450 and STERM_RS10455 and STERM_RS17445

24. putrescine transport via ABC system, EC 3.6.3.31
   H2O [cytosol] + ATP [cytosol] + Putrescine [extracellular space] → ADP [cytosol] + Phosphate [cytosol] + H+ [cytosol] + Putrescine [cytosol]
   Genes: STERM_RS13275 and STERM_RS05520 and STERM_RS05515 and STERM_RS16860 and STERM_RS05525

25. ATP phosphohydrolase (disaccharide-importing), EC 3.6.3.18
   H2O [cytosol] + ATP [cytosol] + Amylotriose [extracellular space] → ADP [cytosol] + Phosphate [cytosol] + H+ [cytosol] + Amylotriose [cytosol]
   Genes: STERM_RS03400 and STERM_RS01825 and STERM_RS07465 and STERM_RS20120

26. Maltose-ABC transport, EC 3.6.3.18, 3.6.3.19, 3.A.1.1.-
   H2O [cytosol] + ATP [cytosol] + Maltose [extracellular space] → ADP [cytosol] + Phosphate [cytosol] + H+ [cytosol] + Maltose [cytosol]
   Genes: STERM_RS03400 and STERM_RS01825 and STERM_RS07465 and STERM_RS20120

27. Isethionate transport via ABC system
   H2O [cytosol] + ATP [cytosol] + Isethionate [extracellular space] → ADP [cytosol] + Phosphate [cytosol] + H+ [cytosol] + Isethionate [cytosol]
   Genes: STERM_RS02385 and STERM_RS02390 and STERM_RS02380

28. butanesulfonate transport via ABC system
   H2O [cytosol] + ATP [cytosol] + butanesulfonate [extracellular space] → ADP [cytosol] + Phosphate [cytosol] + H+ [cytosol] + butanesulfonate [cytosol]
   Genes: STERM_RS02385 and STERM_RS02390 and STERM_RS02380

29. Glycine betaine transport via ABC system, EC 3.A.1.12.-
   H2O [cytosol] + ATP [cytosol] + BET [extracellular space] → ADP [cytosol] + Phosphate [cytosol] + H+ [cytosol] + BET [cytosol]
   Genes: STERM_RS14925 or STERM_RS07430

30. nonpolar-amino-acid-transporting ATPase, EC 3.6.3.22
   H2O [cytosol] + ATP [cytosol] + L-Proline [extracellular space] → ADP [cytosol] + Phosphate [cytosol] + H+ [cytosol] + L-Proline [cytosol]
   Genes: STERM_RS14925 or STERM_RS07430

31. manganese transport in via proton symport, EC 2.A.55.-.-
   Mn2+ [extracellular space] + H+ [extracellular space] → Mn2+ [cytosol] + H+ [cytosol]
   Genes: STERM_RS17635

32. Carnitine-ABC transport
   H2O [cytosol] + ATP [cytosol] + Carnitine [extracellular space] → ADP [cytosol] + Phosphate [cytosol] + H+ [cytosol] + Carnitine [cytosol]
   Genes: STERM_RS07435

33. monosaccharide-transporting ATPase, EC 3.6.3.17
   H2O [cytosol] + ATP [cytosol] + D-Ribose [extracellular space] → ADP [cytosol] + Phosphate [cytosol] + H+ [cytosol] + D-Ribose [cytosol]
   Genes: STERM_RS07300 and STERM_RS17475 and STERM_RS17035 and STERM_RS17040 and STERM_RS07305 and STERM_RS01390

34. sulfoacetate transport via ABC system
   H2O [cytosol] + ATP [cytosol] + Sulfoacetate [extracellular space] → ADP [cytosol] + Phosphate [cytosol] + H+ [cytosol] + Sulfoacetate [cytosol]
   Genes: STERM_RS02385 and STERM_RS02390 and STERM_RS02380

35. maltohexaose transport via ABC system
   H2O [cytosol] + ATP [cytosol] + Maltohexaose [extracellular space] → ADP [cytosol] + Phosphate [cytosol] + H+ [cytosol] + Maltohexaose [cytosol]
   Genes: STERM_RS03400 and STERM_RS01825 and STERM_RS07465 and STERM_RS20120

36. nonpolar-amino-acid-transporting ATPase, EC 3.6.3.22
   H2O [cytosol] + ATP [cytosol] + L-Isoleucine [extracellular space] → ADP [cytosol] + Phosphate [cytosol] + H+ [cytosol] + L-Isoleucine [cytosol]
   Genes: STERM_RS11960 or STERM_RS11940 or STERM_RS11950 or STERM_RS11955 or STERM_RS11945

37. methanesulfonate transport via ABC system
   H2O [cytosol] + ATP [cytosol] + methanesulfonate [extracellular space] → ADP [cytosol] + Phosphate [cytosol] + H+ [cytosol] + methanesulfonate [cytosol]
   Genes: STERM_RS02385 and STERM_RS02390 and STERM_RS02380

38. ATP phosphohydrolase (polar-amino-acid-importing), EC 3.6.3.21, 7.4.2.1
   H2O [cytosol] + ATP [cytosol] + L-Glutamine [extracellular space] → ADP [cytosol] + Phosphate [cytosol] + L-Glutamine [cytosol] + H+ [cytosol]
   Genes: STERM_RS09185 and STERM_RS09180

39. nonpolar-amino-acid-transporting ATPase, EC 3.6.3.22
   H2O [cytosol] + ATP [cytosol] + L-Valine [extracellular space] → ADP [cytosol] + Phosphate [cytosol] + H+ [cytosol] + L-Valine [cytosol]
   Genes: STERM_RS11960 or STERM_RS11940 or STERM_RS11950 or STERM_RS11955 or STERM_RS11945

40. L-rhamnose transport via proton symport
   H+ [extracellular space] + L-Rhamnose [extracellular space] ⇌ H+ [cytosol] + L-Rhamnose [cytosol]
   Genes: STERM_RS17195

Genes: STERM_RS08375, STERM_RS08370, STERM_RS08380, STERM_RS14970, STERM_RS14975, STERM_RS14980, STERM_RS19245, STERM_RS08105, STERM_RS15985, STERM_RS18635, STERM_RS13530, STERM_RS09675, STERM_RS02495, STERM_RS09500, STERM_RS16815, STERM_RS08095, STERM_RS09635, STERM_RS13525, STERM_RS02490, STERM_RS16820, STERM_RS17610, STERM_RS19635, STERM_RS07150, STERM_RS07155, STERM_RS11960, STERM_RS11940, STERM_RS11950, STERM_RS11955, STERM_RS11945, STERM_RS09070, STERM_RS03230, STERM_RS03235, STERM_RS09080, STERM_RS12035, STERM_RS09395, STERM_RS11975, STERM_RS20370, STERM_RS08465, STERM_RS15105, STERM_RS18100, STERM_RS10445, STERM_RS02635, STERM_RS16175, STERM_RS02640, STERM_RS17440, STERM_RS10450, STERM_RS10455, STERM_RS17445, STERM_RS07435, STERM_RS18085, STERM_RS02385, STERM_RS02390, STERM_RS02380, STERM_RS00180, STERM_RS00170, STERM_RS16715, STERM_RS08535, STERM_RS15560, STERM_RS00165, STERM_RS08530, STERM_RS08525, STERM_RS00185, STERM_RS15570, STERM_RS17550, STERM_RS01085, STERM_RS01095, STERM_RS18400, STERM_RS18385, STERM_RS16720, STERM_RS16725, STERM_RS18410, STERM_RS17540, STERM_RS11210, STERM_RS13275, STERM_RS05520, STERM_RS05515, STERM_RS16860, STERM_RS05525, STERM_RS12470, STERM_RS14545, STERM_RS10510, STERM_RS20215, STERM_RS17130, STERM_RS04815, STERM_RS02355, STERM_RS12505, STERM_RS03400, STERM_RS01825, STERM_RS07465, STERM_RS20120, STERM_RS20340, STERM_RS18715, STERM_RS05255, STERM_RS18725, STERM_RS16445, STERM_RS18720, STERM_RS05250, STERM_RS16440, STERM_RS16450, STERM_RS14885, STERM_RS19175, STERM_RS17175, STERM_RS15825, STERM_RS04685, STERM_RS19180, STERM_RS10310, STERM_RS19185, STERM_RS15815, STERM_RS17170, STERM_RS09805, STERM_RS17165, STERM_RS04680, STERM_RS04690, STERM_RS17160, STERM_RS04695, STERM_RS14805, STERM_RS10320, STERM_RS14925, STERM_RS07430, STERM_RS17635, STERM_RS05290, STERM_RS05385, STERM_RS02785, STERM_RS11890, STERM_RS07300, STERM_RS17475, STERM_RS17035, STERM_RS17040, STERM_RS07305, STERM_RS01390, STERM_RS09185, STERM_RS09180, STERM_RS17195